Histidine metabolism in Enterobacter hormaechei FDAARGOS 68
Subsystem of AGORA2 Enterobacter hormaechei FDAARGOS 68, a genome-scale metabolic model of Enterobacter hormaechei FDAARGOS 68, version 2.01. It holds 16 reactions and 17 genes.

reaction | equation | compartment | EC | gene rule | PMID
ATP phosphoribosyltransferase | ATP + 5-Phospho-alpha-D-ribose 1-diphosphate -> Diphosphate + 1-(5-Phosphoribosyl)-ATP | cytosol | 2.4.2.17 | Enterobacter_hormaechei_FDAARGOS_68__.RAST.CDS.1404 | -
phosphoribosyl-ATP pyrophosphatase | H2O + 1-(5-Phosphoribosyl)-ATP -> H+ + Diphosphate + 1-(5-Phosphoribosyl)-AMP | cytosol | 3.6.1.31 | Enterobacter_hormaechei_FDAARGOS_68__.RAST.CDS.1397 and Enterobacter_hormaechei_FDAARGOS_68__.RAST.CDS.1397 | -
phosphoribosyl-AMP cyclohydrolase | H2O + 1-(5-Phosphoribosyl)-AMP -> 1-(5-Phosphoribosyl)-5-[(5-phosphoribosylamino)methylideneamino]imidazole-4-carboxamide | cytosol | 3.5.4.19 | Enterobacter_hormaechei_FDAARGOS_68__.RAST.CDS.1397 and Enterobacter_hormaechei_FDAARGOS_68__.RAST.CDS.1397 | -
1-(5-phosphoribosyl)-5-[(5-phosphoribosylamino)methylideneamino)imidazole-4-carboxamide isomerase | 1-(5-Phosphoribosyl)-5-[(5-phosphoribosylamino)methylideneamino]imidazole-4-carboxamide <-> 5-[(5-phospho-1-deoxyribulos-1-ylamino)methylideneamino]-1-(5-phosphoribosyl)imidazole-4-carboxamide | cytosol | 5.3.1.16 | Enterobacter_hormaechei_FDAARGOS_68__.RAST.CDS.1399 | -
Imidazole-glycerol-3-phosphate synthase | L-glutamine + 5-[(5-phospho-1-deoxyribulos-1-ylamino)methylideneamino]-1-(5-phosphoribosyl)imidazole-4-carboxamide -> 5-Amino-1-(5-Phospho-D-ribosyl)imidazole-4-carboxamide + D-erythro-1-(Imidazol-4-yl)glycerol 3-phosphate + L-glutamate + H+ | cytosol | 2.4.2.- | Enterobacter_hormaechei_FDAARGOS_68__.RAST.CDS.1400 and Enterobacter_hormaechei_FDAARGOS_68__.RAST.CDS.1398 | -
imidazoleglycerol-phosphate dehydratase | D-erythro-1-(Imidazol-4-yl)glycerol 3-phosphate -> H2O + 3-(Imidazol-4-yl)-2-oxopropyl phosphate | cytosol | 4.2.1.19 | Enterobacter_hormaechei_FDAARGOS_68__.RAST.CDS.1401 | -
Histidinol-phosphate aminotransferase (EC 2.6.1.9) | 2-Oxoglutarate + L-Histidinol phosphate <-> L-glutamate + 3-(Imidazol-4-yl)-2-oxopropyl phosphate | cytosol | 2.6.1.9 | Enterobacter_hormaechei_FDAARGOS_68__.RAST.CDS.1402 and unknown gene | -
histidinol-phosphatase | H2O + L-Histidinol phosphate -> L-Histidinol + phosphate | cytosol | 3.1.3.15 | Enterobacter_hormaechei_FDAARGOS_68__.RAST.CDS.1401 | -
L-histidinol:NAD+ oxidoreductase | L-Histidinol + NAD+ <-> H+ + L-Histidinal + NADH | cytosol | - | Enterobacter_hormaechei_FDAARGOS_68__.RAST.CDS.1403 or Enterobacter_hormaechei_FDAARGOS_68__.RAST.CDS.853 | -
L-histidinal:NAD+ oxidoreductase | H2O + L-Histidinal + NAD+ -> 2 H+ + L-histidine + NADH | cytosol | - | Enterobacter_hormaechei_FDAARGOS_68__.RAST.CDS.853 or Enterobacter_hormaechei_FDAARGOS_68__.RAST.CDS.1403 | -
Histidase | L-histidine -> Ammonium + Urocanate | cytosol | 4.3.1.3 | Enterobacter_hormaechei_FDAARGOS_68__.RAST.CDS.2771 | -
Urocanase | H2O + Urocanate -> 4-Imidazolone-5-propanoate | cytosol | 4.2.1.49 | Enterobacter_hormaechei_FDAARGOS_68__.RAST.CDS.2772 | -
Imidazolonepropionase | 4-Imidazolone-5-propanoate + H2O -> N-Formimidoyl-L-glutamate + H+ | cytosol | 3.5.2.7 | Enterobacter_hormaechei_FDAARGOS_68__.RAST.CDS.2775 | -
formimidoylglutamase | N-Formimidoyl-L-glutamate + H2O + H+ -> Formamide + L-glutamate | cytosol | 3.5.3.8 | Enterobacter_hormaechei_FDAARGOS_68__.RAST.CDS.2774 | -
Imidazole Acetaldeyde Dehydrogenase | H2O + imidazole-4-acetaldehyde + NAD+ -> 2 H+ + imidazol-4-ylacetate + NADH | cytosol | 1.2.1.3 | Enterobacter_hormaechei_FDAARGOS_68__.RAST.CDS.2977 or Enterobacter_hormaechei_FDAARGOS_68__.RAST.CDS.586 | -
iad[c] amidohydrolase | H2O + Indole-3-acetamide -> indole-3-acetate + Ammonium | cytosol | 3.5.1.4 | Enterobacter_hormaechei_FDAARGOS_68__.RAST.CDS.3257 or Enterobacter_hormaechei_FDAARGOS_68__.RAST.CDS.2883 | -

Genes: Enterobacter_hormaechei_FDAARGOS_68__.RAST.CDS.1404, Enterobacter_hormaechei_FDAARGOS_68__.RAST.CDS.2774, Enterobacter_hormaechei_FDAARGOS_68__.RAST.CDS.2771, Enterobacter_hormaechei_FDAARGOS_68__.RAST.CDS.1403, Enterobacter_hormaechei_FDAARGOS_68__.RAST.CDS.853, Enterobacter_hormaechei_FDAARGOS_68__.RAST.CDS.1401, Enterobacter_hormaechei_FDAARGOS_68__.RAST.CDS.1402, Enterobacter_hormaechei_FDAARGOS_68__.RAST.CDS.1400, Enterobacter_hormaechei_FDAARGOS_68__.RAST.CDS.1398, Enterobacter_hormaechei_FDAARGOS_68__.RAST.CDS.2977, Enterobacter_hormaechei_FDAARGOS_68__.RAST.CDS.586, Enterobacter_hormaechei_FDAARGOS_68__.RAST.CDS.3257, Enterobacter_hormaechei_FDAARGOS_68__.RAST.CDS.2883, Enterobacter_hormaechei_FDAARGOS_68__.RAST.CDS.2775, Enterobacter_hormaechei_FDAARGOS_68__.RAST.CDS.1397, Enterobacter_hormaechei_FDAARGOS_68__.RAST.CDS.1399, Enterobacter_hormaechei_FDAARGOS_68__.RAST.CDS.2772